One subsystem of AAA044N04 (joshamilton/Hamilton_acI_2017), a genome-scale metabolic model of an organism or community that the file does not name: 12 reactions and 12 genes.
The model file names no subsystems; reactions are grouped by the subsystem or pathway that their identifiers have in BiGG, VMH, KEGG or MetaCyc, so a group may be only a fragment of its pathway.

reaction | equation | compartment | EC | gene rule | PMID
serine O-acetyltransferase | L-Serine => O-Acetyl-L-serine | cytosol | 2.3.1.30 | AAA044N04_CDS_1486 | -
O3-Acetyl-L-serine acetate-lyase (adding hydrogen sulfide) | O-Acetyl-L-serine => Acetate + L-Cysteine | cytosol | 2.5.1.47, 2.5.1.65 | AAA044N04_CDS_1534 or AAA044N04_CDS_1485 | -
O-Acetyl-L-homoserine succinate-lyase (adding cysteine) | L-Cysteine + O-Acetyl-L-homoserine <=> Acetate + Cystathionine | cytosol | 2.5.1.48 | AAA044N04_CDS_2328 | -
Acetyl-CoA:L-homoserine O-acetyltransferase | L-Homoserine => O-Acetyl-L-homoserine | cytosol | 2.3.1.31 | AAA044N04_CDS_2455 | -
O-Acetyl-L-homoserine acetate-lyase (adding methanethiol) | H2S2O3 + O-Acetyl-L-homoserine + trdrd => Acetate + Homocysteine + trdox | cytosol | - | AAA044N04_CDS_2456 or AAA044N04_CDS_2229 or AAA044N04_CDS_1365 | -
5-Methyltetrahydrofolate:L-homocysteine S-methyltransferase | Homocysteine <=> L-Methionine | cytosol | 2.1.1.13 | AAA044N04_CDS_2411 | -
ATP:L-methione S-adenosyltransferase | ATP + L-Methionine => S-Adenosyl-L-methionine | cytosol | 2.5.1.6 | AAA044N04_CDS_1769 | -
L-methionine:oxidized-thioredoxin S-oxidoreductase | L-Methionine + trdox <=> L-Methionine S-oxide + trdrd | cytosol | 1.8.4.13, 1.8.4.14 | AAA044N04_CDS_2321 | -
S-Adenosyl-L-homocysteine hydrolase | S-Adenosyl-homocysteine <=> Homocysteine + Adenosine | cytosol | 3.3.1.1 | AAA044N04_CDS_2195 | -
O-Acetyl-L-homoserine acetate-lyase (adding methanethiol) | O-Acetyl-L-homoserine => Acetate + Homocysteine | cytosol | 2.5.1.49, 4.2.99.10 | AAA044N04_CDS_2456 or AAA044N04_CDS_2229 or AAA044N04_CDS_1365 | -
O-Succinyl-L-homoserine succinate-lyase (adding cysteine) | O-Succinyl-L-homoserine => Succinate + 2-Oxobutyrate | cytosol | 2.5.1.48, 4.3.1.- | AAA044N04_CDS_2328 | -
O-Succinyl-L-homoserine succinate-lyase (adding cysteine) | O-Succinyl-L-homoserine => Succinate + Homocysteine | cytosol | 2.5.1.-, 2.5.1.48 | AAA044N04_CDS_2456 or AAA044N04_CDS_2229 or AAA044N04_CDS_1365 | -

Subsystem: Cysteine and methionine metabolism